Porphyrin and chlorophyll metabolism in Legionella lansingensis
Subsystem of 45067.5 (emmamglass/PATHGENN), a genome-scale metabolic model of Legionella lansingensis. It holds 21 reactions and 23 genes.
The model file names no subsystems; reactions are grouped by the subsystem or pathway that their identifiers have in BiGG, VMH, KEGG or MetaCyc, so a group may be only a fragment of its pathway.
Identifiers like lss:NCTC12082_01305 are KEGG genes, often of other species, which seem to stand in for this genome's matching genes.

1. Ferroxidase, Iron Ii:Oxygen Oxidoreductase (rxn31826_c), EC 1.16.3.1
   O2 + 4 Fe2+ + 4 H+ <-> 2 H2O + 4 fe3  (cytosol)
   Genes: lss:NCTC12082_01305

2. S-Adenosyl-L-Methionine:Cobalt-Precorrin-5B (C1)-Methyltransferase (rxn07587_c), EC 2.1.1.195
   Cobalt-precorrin 5B + S-Adenosyl-L-methionine <-> Cobalt-precorrin 6 + S-Adenosyl-homocysteine + H+  (cytosol)
   Genes: pth:PTH_0951

3. Uroporphyrinogen Methyltransferase (rxn35413_c), EC 2.1.1.107
   2 S-Adenosyl-L-methionine + UroporphyrinogenIII <-> Precorrin 2 + 2 S-Adenosyl-homocysteine + H+  (cytosol)
   Genes: llg:44548918_02322

4. Atp-Dependent Ferredoxin:Protochlorophyllide-A 7,8-Oxidoreductase (rxn04160_c), EC 1.18.-.-, 1.3.7.7
   Protochlorophyllide + H2O + ATP + H+ <-> Chlorophyllide + ADP + Phosphate  (cytosol)
   Genes: proc:Ptc2401_02080

5. Anaerobic Cobalt Chelatase (rxn37661_c), EC 4.99.1.3
   Co2+ + Sirohydrochlorin <-> Cobalt-precorrin 2 + 2 H+  (cytosol)
   Genes: cfus:CYFUS_006241 or lgo:JCM16774_2166 or kal:KALB_1452

6. ATP:cobinamide Cobeta-adenosyltransferase (rxn05029_c), EC 2.5.1.17
   Cobinamide + ATP <-> Adenosyl cobinamide + Triphosphate  (cytosol)
   Genes: tto:Thethe_02117

7. ATP:cob(I)yrinic acid-a,c-diamide Cobeta-adenosyltransferase (rxn03535_c), EC 2.5.1.17
   Cob(I)yrinate diamide + ATP <-> Adenosyl cobyrinate diamide + Triphosphate  (cytosol)
   Genes: tto:Thethe_02117

8. Atp:Cob(I)Alamin Co-Beta-Adenosyltransferase (rxn08194_c), EC 2.5.1.17
   Cbl + ATP <-> Calomide + Triphosphate  (cytosol)
   Genes: tto:Thethe_02117

9. adenosylcobyric acid:(R)-1-aminopropan-2-ol ligase (ADP-forming) (rxn05054_c), EC 6.3.1.10
   1-Aminopropan-2-ol + ATP + Adenosylcobyric acid <-> ADP + Phosphate + H+ + Adenosyl cobinamide  (cytosol)
   Genes: tkm:TK90_1458

10. Magnesium-protoporphyrin IX chelatase (rxn38539_c), EC 6.6.1.1
   Mg + Protoporphyrin + H2O + ATP <-> Mg-protoporphyrin IX + ADP + Phosphate + 3 H+  (cytosol)
   Genes: tid:Thein_1998 or mka:MK0192

11. (S)-4-Amino-5-oxopentanoate 4,5-aminomutase (rxn38136_c), EC 5.4.3.8
   L-Glutamate1-semialdehyde <-> 5-Aminolevulinate  (cytosol)
   Genes: ncn:BZZ01_15460 or llg:44548918_01511 or llg:44548918_01782

12. 5-Aminolevulinate hydro-lyase(adding 5-aminolevulinate and (rxn28081_c), EC 4.2.1.24
   2 5-Aminolevulinate -> 2 H2O + H+ + Porphobilinogen  (cytosol)
   Genes: llg:44548918_00747

13. (4-[2-carboxyethyl]-3-[carboxymethyl]pyrrol-2-yl)methyltransferase (hydrolysing) (rxn30743_c), EC 2.5.1.61, 4.3.1.8
   4 Porphobilinogen + H2O -> Hydroxymethylbilane + 4 NH3  (cytosol)
   Genes: llg:44548918_02320

14. Hydroxymethylbilane hydro-lyase(cyclizing) (rxn31104_c), EC 4.2.1.75
   Hydroxymethylbilane <-> UroporphyrinogenIII + H2O  (cytosol)
   Genes: llg:44548918_02321

15. Uroporphyrinogen Iii Decarboxylase (rxn27432_c), EC 4.1.1.37
   4 H+ + UroporphyrinogenIII -> 4 CO2 + CoproporphyrinogenIII  (cytosol)
   Genes: llg:44548918_00553

16. Coproporphyrinogen Iii Oxidase (rxn25989_c), EC 1.3.3.3
   CoproporphyrinogenIII + O2 + 2 H+ -> ProtoporphyrinogenIX + 2 H2O + 2 CO2  (cytosol)
   Genes: fek:C1H87_11565 or llg:44548918_00952

17. Coproporphyrinogen-Iii:S-Adenosyl-L-Methionine Oxidoreductase(Decarboxylating) (rxn32318_c), EC 1.3.98.3, 1.3.99.22
   2 S-Adenosyl-L-methionine + CoproporphyrinogenIII <-> 2 CO2 + 2 L-Methionine + ProtoporphyrinogenIX + 2 5'-Deoxyadenosine  (cytosol)
   Genes: tep:TepRe1_1093

18. FCLT (rxn30378_c), EC 4.99.1.1
   Protoporphyrin + Fe2+ <-> Heme + 2 H+  (cytosol)
   Genes: llg:44548918_02154

19. Heme O Biosynthesis (rxn38143_c), EC 2.5.1.-
   Heme + Farnesyldiphosphate + H2O <-> hemeO + PPi + H+  (cytosol)
   Genes: llg:44548918_02159

20. Adenosylcobinamide-Phosphate Synthase (rxn24142_c), EC 6.3.1.10
   (R)-1-Aminopropan-2-yl phosphate + Adenosylcobyric acid + ATP <-> Adenosyl cobinamide phosphate + ADP + Phosphate + H+  (cytosol)
   Genes: tkm:TK90_1458

21. RXN-10642 (rxn35415_c), EC 4.1.1.37
   UroporphyrinogenI + 4 H+ -> CoproporphyrinogenI + 4 CO2  (cytosol)
   Genes: llg:44548918_00553

Genes: lss:NCTC12082_01305, pth:PTH_0951, llg:44548918_02320, llg:44548918_02159, proc:Ptc2401_02080, fek:C1H87_11565, llg:44548918_00952, cfus:CYFUS_006241, lgo:JCM16774_2166, kal:KALB_1452, tep:TepRe1_1093, tto:Thethe_02117, tid:Thein_1998, mka:MK0192, ncn:BZZ01_15460, llg:44548918_01511, llg:44548918_01782, llg:44548918_02321, llg:44548918_02154, llg:44548918_00747, tkm:TK90_1458, llg:44548918_02322, llg:44548918_00553